One subsystem of MGYG000311580.gff (ParkinsonLab/ChickenGIT_modeling), a genome-scale metabolic model of an organism or community that the file does not name: 15 reactions and 3 genes.

1. L-Glutamate:NAD+ oxidoreductase (deaminating), EC 1.4.1.3
   H2O + L-Glutamate + NAD <=> H+ + 2-Oxoglutarate + NH3 + NADH  (cytosol)
   Genes: MGYG000311580_2_10334_9006

2. citrate hydroxymutase, EC 4.2.1.3, 4.2.1.4
   Citrate <=> Isocitrate  (cytosol)
   Genes: MGYG000311580_3_89347_91452

3. Isocitrate:NADP+ oxidoreductase (decarboxylating), EC 1.1.1.42
   NADP + Isocitrate => CO2 + NADPH + 2-Oxoglutarate  (cytosol)
   Genes: MGYG000311580_21_36396_37592

4. Isocitrate:NADP+ oxidoreductase (decarboxylating), EC 1.1.1.42
   NADP + Isocitrate <=> H+ + NADPH + Oxalosuccinate  (cytosol)
   Genes: MGYG000311580_21_36396_37592

5. oxalosuccinate carboxy-lyase (2-oxoglutarate-forming), EC 1.1.1.42
   H+ + Oxalosuccinate => CO2 + 2-Oxoglutarate  (cytosol)
   Genes: MGYG000311580_21_36396_37592

6. Isocitrate:NADP+ oxidoreductase, EC 1.1.1.42
   NADP + D-threo-Isocitric acid <=> H+ + NADPH + Oxalosuccinate  (cytosol)
   Genes: MGYG000311580_21_36396_37592

7. Isocitrate:NADP+ oxidoreductase, EC 1.1.1.42
   NADP + D-erythro-Isocitric acid <=> H+ + NADPH + Oxalosuccinate  (cytosol)
   Genes: MGYG000311580_21_36396_37592

8. isocitrate hydro-lyase (cis-aconitate-forming), EC 4.2.1.3, 4.2.1.4
   Isocitrate <=> H2O + cis-Aconitate  (cytosol)
   Genes: MGYG000311580_3_89347_91452

9. citrate hydro-lyase (cis-aconitate-forming), EC 4.2.1.3, 4.2.1.4
   Citrate <=> H2O + cis-Aconitate  (cytosol)
   Genes: MGYG000311580_3_89347_91452

10. isocitrate hydro-lyase (cis-aconitate-forming), EC 4.2.1.3, 4.2.1.4
   D-threo-Isocitric acid <=> H2O + cis-Aconitate  (cytosol)
   Genes: MGYG000311580_3_89347_91452

11. isocitrate hydro-lyase (cis-aconitate-forming), EC 4.2.1.3, 4.2.1.4
   D-erythro-Isocitric acid <=> H2O + cis-Aconitate  (cytosol)
   Genes: MGYG000311580_3_89347_91452

12. citrate hydroxymutase, EC 4.2.1.3, 4.2.1.4
   Citrate <=> D-threo-Isocitric acid  (cytosol)
   Genes: MGYG000311580_3_89347_91452

13. Isocitrate:NADP+ oxidoreductase (decarboxylating), EC 1.1.1.42
   NADP + D-threo-Isocitric acid => CO2 + NADPH + 2-Oxoglutarate  (cytosol)
   Genes: MGYG000311580_21_36396_37592

14. citrate hydroxymutase, EC 4.2.1.3, 4.2.1.4
   Citrate <=> D-erythro-Isocitric acid  (cytosol)
   Genes: MGYG000311580_3_89347_91452

15. Isocitrate:NADP+ oxidoreductase (decarboxylating), EC 1.1.1.42
   NADP + D-erythro-Isocitric acid => CO2 + NADPH + 2-Oxoglutarate  (cytosol)
   Genes: MGYG000311580_21_36396_37592

Subsystem: methylaspartate cycle